One subsystem of 2702.168 (emmamglass/bacterialvaginosis_interactions), a genome-scale metabolic model of Gardnerella vaginalis: 12 reactions and 11 genes.
The model file names no subsystems; reactions are grouped by the subsystem or pathway that their identifiers have in BiGG, VMH, KEGG or MetaCyc, so a group may be only a fragment of its pathway.
Identifiers like gvh:HMPREF9231_0061 are KEGG genes, often of other species, which seem to stand in for this genome's matching genes.

reaction | equation | compartment | EC | gene rule | PMID
N-Acetyl-D-glucosamine-6-phosphate amidohydrolase | H2O + N-Acetyl-D-glucosamine 6-phosphate ⇌ Acetate + D-Glucosamine phosphate | cytosol | 3.5.1.25 | gvh:HMPREF9231_0061 | -
D-Glucosamine-6-Phosphate Aminohydrolase (Ketol Isomerizing) | H2O + D-Glucosamine phosphate ⇌ NH3 + 6-O-phosphonato-beta-D-fructofuranose | cytosol | 3.5.99.6 | gvh:HMPREF9231_0060 | -
Phosphoglucosamine Mutase | D-Glucosamine phosphate ⇌ D-Glucosamine1-phosphate | cytosol | 5.4.2.10 | gvg:HMPREF0421_20430 | -
Glucosamine-1-Phosphate N-Acetyltransferase | Acetyl-CoA + D-Glucosamine1-phosphate → CoA + H+ + N-Acetyl-D-glucosamine1-phosphate | cytosol | 2.3.1.157 | gvh:HMPREF9231_0599 | -
Udp-N-Acetylglucosamine Diphosphorylase | UTP + N-Acetyl-D-glucosamine1-phosphate ⇌ PPi + UDP-N-acetylglucosamine | cytosol | 2.7.7.23 | gvh:HMPREF9231_0599 | -
Phosphoenolpyruvate:Udp-N-Acetyl-D-Glucosamine 1-Carboxyvinyl-Transferase | UDP-N-acetylglucosamine + Phosphoenolpyruvate → UDP-N-acetylglucosamine enolpyruvate + Phosphate | cytosol | 2.5.1.7 | gvh:HMPREF9231_1225 | -
UDP-N-acetylmuramate:NADP+ oxidoreductase | NADP + UDP-MurNAc ⇌ UDP-N-acetylglucosamine enolpyruvate + NADPH + H+ | cytosol | 1.1.1.158, 1.3.1.98 | gvh:HMPREF9231_0227 | -
UDP-N-acetylmuramate:NADP+ oxidoreductase | UDP-MurNAc + NAD ⇌ NADH + H+ + UDP-N-acetylglucosamine enolpyruvate | cytosol | 1.1.1.158, 1.3.1.98 | gvh:HMPREF9231_0227 | -
UDP-N-acetyl-D-glucosamine 2-epimerase | UDP-N-acetylglucosamine ⇌ UDP-N-acetyl-D-mannosamine | cytosol | 5.1.3.14 | - | -
chitobiose N-acetylglucosaminohydrolase | Chitobiose + H2O ⇌ 2 N-Acetyl-beta-D-glucosamine | cytosol | 3.2.1.52 | gdj:Gdia_1396 or acel:acsn021_26320 or vig:BKP57_05100 | -
N-Acetyl-D-glucosamine 6-phosphate 2-epimerase | N-Acetyl-D-glucosamine 6-phosphate ⇌ N-Acetylmannosamine 6-phosphate | cytosol | 5.1.3.9 | gvg:HMPREF0421_20175 | -
Udp-4-Deoxy-4-Formamido-L-Arabinose:Undecaprenyl-Phosphate 4-Deoxy-4-Formamido-L-Arabinosyltransferase | UDP-L-Ara4FN + H+ + Undecaprenylphosphate ⇌ Undecaprenyl phosphate alpha-L-Ara4FN + UDP | cytosol | 2.4.2.-, 2.7.8.30 | psub:Pelsub_P1497 | -

Genes: gvh:HMPREF9231_0061, gvh:HMPREF9231_0599, gdj:Gdia_1396, acel:acsn021_26320, vig:BKP57_05100, gvg:HMPREF0421_20175, gvh:HMPREF9231_0227, gvh:HMPREF9231_0060, gvh:HMPREF9231_1225, gvg:HMPREF0421_20430, psub:Pelsub_P1497

Subsystem: Amino sugar and nucleotide sugar metabolism